AGORA2 Acinetobacter sp SH024: Transport, periplasmatic (part 1 of 2)
Organism: Acinetobacter sp SH024
293 reactions.

- meso-2,6-Diaminoheptanedioate [extracellular space] ⇌ meso-2,6-Diaminoheptanedioate [periplasm]. meso-2,6-Diaminoheptanedioate diffusion extracellular to periplasm, no gene assigned.
- meso-2,6-Diaminoheptanedioate [periplasm] + H+ [periplasm] ⇌ meso-2,6-Diaminoheptanedioate [cytosol] + H+ [cytosol]. meso-2,6-Diaminoheptanedioate transport via proton symport, reversible, periplasmatic, no gene assigned.
- 2-Hydroxyphenylacetate [extracellular space] ⇌ 2-Hydroxyphenylacetate [periplasm]. 2-Hydroxyphenylacetate diffusion extracellular to periplasm, no gene assigned.
- 2-Hydroxyphenylacetate [periplasm] + H+ [periplasm] ⇌ 2-Hydroxyphenylacetate [cytosol] + H+ [cytosol]. 2-Hydroxyphenylacetate transport in via proton symport reversible, periplasmatic, no gene assigned.
- 4-Aminobutanoate [extracellular space] ⇌ 4-Aminobutanoate [periplasm]. 4-Aminobutanoate diffusion extracellular to periplasm, no gene assigned.
- 4-Aminobutanoate [periplasm] + H+ [periplasm] ⇌ 4-Aminobutanoate [cytosol] + H+ [cytosol]. Transport of 4-Aminobutyrate  via Proton Symport, Reversible, periplasmatic, no gene assigned.
- 7-Aminoclonazepam [extracellular space] ⇌ 7-Aminoclonazepam [periplasm]. 7-Aminoclonazepam diffusion extracellular to periplasm, no gene assigned.
- 7-Aminoclonazepam [periplasm] ⇌ 7-Aminoclonazepam [cytosol]. 7-Aminoclonazepam transport, reversible, hypothetical reaction, periplasmatic, no gene assigned.
- Acetoacetate [extracellular space] ⇌ Acetoacetate [periplasm]. acetoacetate diffusion extracellular to periplasm, no gene assigned.
- Acetoacetate [periplasm] + H+ [periplasm] ⇌ Acetoacetate [cytosol] + H+ [cytosol]. Acetoacetate Transport via Proton Symport, periplasmatic, no gene assigned.
- N-acetyl-D-glucosamine [extracellular space] ⇌ N-acetyl-D-glucosamine [periplasm]. N-acetyl-D-glucosamine diffusion extracellular to periplasm, no gene assigned.
- N-acetyl-D-glucosamine [periplasm] + Phosphoenolpyruvate [cytosol] → N-acetyl-D-glucosamine 6-phosphate(2-) [cytosol] + Pyruvate [cytosol]. N-Acetyl-D-glucosamine transport via PEP:Pyr PTS, periplasmatic, no gene assigned.
- Acetate [extracellular space] ⇌ Acetate [periplasm]. acetate diffusion extracellular to periplasm, no gene assigned.
- Acetate [periplasm] ⇌ Acetate [cytosol]. acetate transporter, periplasmatic, no gene assigned.
- Adenosylcobalamin [extracellular space] ⇌ Adenosylcobalamin [periplasm]. Adenosylcobalamin diffusion extracellular to periplasm, no gene assigned.
- Adenosylcobalamin [periplasm] + ATP [cytosol] + H2O [cytosol] → Adenosylcobalamin [cytosol] + ADP [cytosol] + H+ [cytosol] + phosphate [cytosol]. Adenosylcobalamin transport via ABC system, periplasmatic, no gene assigned.
- 2-Oxoglutarate [extracellular space] ⇌ 2-Oxoglutarate [periplasm]. 2-Oxoglutarate diffusion extracellular to periplasm, no gene assigned.
- 2-Oxoglutarate [periplasm] + H+ [periplasm] ⇌ 2-Oxoglutarate [cytosol] + H+ [cytosol]. 2-oxoglutarate reversible transport via symport, periplasmatic, no gene assigned.
- L-alanyl-L-aspartate [extracellular space] ⇌ L-alanyl-L-aspartate [periplasm]. L-alanyl-L-aspartate diffusion extracellular to periplasm, no gene assigned.
- L-alanyl-L-aspartate [periplasm] + ATP [cytosol] + H2O [cytosol] → ADP [cytosol] + L-alanyl-L-aspartate [cytosol] + H+ [cytosol] + phosphate [cytosol]. L-alanyl-L-aspartate transport via ABC system, periplasmatic, no gene assigned.
- L-alanyl-L-glutamine [extracellular space] ⇌ L-alanyl-L-glutamine [periplasm]. L-alanyl-L-glutamine diffusion extracellular to periplasm, no gene assigned.
- L-alanyl-L-glutamine [periplasm] + ATP [cytosol] + H2O [cytosol] → ADP [cytosol] + L-alanyl-L-glutamine [cytosol] + H+ [cytosol] + phosphate [cytosol]. L-alanyl-L-glutamine transport via ABC system, periplasmatic, no gene assigned.
- L-alanyl-L-glutamate [extracellular space] ⇌ L-alanyl-L-glutamate [periplasm]. L-alanyl-L-glutamate diffusion extracellular to periplasm, no gene assigned.
- L-alanyl-L-glutamate [periplasm] + ATP [cytosol] + H2O [cytosol] → ADP [cytosol] + L-alanyl-L-glutamate [cytosol] + H+ [cytosol] + phosphate [cytosol]. L-alanyl-L-glutamate transport via ABC system, periplasmatic, no gene assigned.
- L-alanylglycine [extracellular space] ⇌ L-alanylglycine [periplasm]. L-alanylglycine diffusion extracellular to periplasm, no gene assigned.
- L-alanylglycine [periplasm] + ATP [cytosol] + H2O [cytosol] → ADP [cytosol] + L-alanylglycine [cytosol] + H+ [cytosol] + phosphate [cytosol]. L-alanylglycine transport via ABC system, periplasmatic, no gene assigned.
- L-alanyl-L-histidine [extracellular space] ⇌ L-alanyl-L-histidine [periplasm]. L-alanyl-L-histidine diffusion extracellular to periplasm, no gene assigned.
- L-alanyl-L-histidine [periplasm] + ATP [cytosol] + H2O [cytosol] → ADP [cytosol] + L-alanyl-L-histidine [cytosol] + H+ [cytosol] + phosphate [cytosol]. L-alanyl-L-histidine transport via ABC system, periplasmatic, no gene assigned.
- L-alanyl-L-leucine [extracellular space] ⇌ L-alanyl-L-leucine [periplasm]. L-alanyl-L-leucine diffusion extracellular to periplasm, no gene assigned.
- L-alanyl-L-leucine [periplasm] + ATP [cytosol] + H2O [cytosol] → ADP [cytosol] + L-alanyl-L-leucine [cytosol] + H+ [cytosol] + phosphate [cytosol]. L-alanyl-L-leucine transport via ABC system, periplasmatic, no gene assigned.
- L-alanyl-L-threonine [extracellular space] ⇌ L-alanyl-L-threonine [periplasm]. L-alanyl-L-threonine diffusion extracellular to periplasm, no gene assigned.
- L-alanyl-L-threonine [periplasm] + ATP [cytosol] + H2O [cytosol] → ADP [cytosol] + L-alanyl-L-threonine [cytosol] + H+ [cytosol] + phosphate [cytosol]. L-alanyl-L-threonine transport via ABC system, periplasmatic, no gene assigned.
- D-alanine [extracellular space] ⇌ D-alanine [periplasm]. D-alanine diffusion extracellular to periplasm, no gene assigned.
- D-alanine [periplasm] + H+ [periplasm] ⇌ D-alanine [cytosol] + H+ [cytosol]. D-Alanine Transport via Proton Symport, periplasmatic, no gene assigned.
- L-alanine [extracellular space] ⇌ L-alanine [periplasm]. L-alanine diffusion extracellular to periplasm, no gene assigned.
- L-alanine [periplasm] + Sodium [periplasm] ⇌ L-alanine [cytosol] + Sodium [cytosol]. Alanine-Sodium symporter, periplasmatic, no gene assigned.
- Allantoin [extracellular space] ⇌ Allantoin [periplasm]. Allantoin diffusion extracellular to periplasm, no gene assigned.
- Allantoin [periplasm] + H+ [periplasm] ⇌ Allantoin [cytosol] + H+ [cytosol]. Allatoin transport in via proton symport, periplasmatic, no gene assigned.
- 7-Amino Nitrozepam [extracellular space] ⇌ 7-Amino Nitrozepam [periplasm]. 7-Amino Nitrozepam diffusion extracellular to periplasm, no gene assigned.
- 7-Amino Nitrozepam [periplasm] ⇌ 7-Amino Nitrozepam [cytosol]. 7-Amino Nitrozepam transport, reversible, hypothetical reaction, periplasmatic, no gene assigned.
- Arbutin [extracellular space] ⇌ Arbutin [periplasm]. Arbutin diffusion extracellular to periplasm, no gene assigned.
- Arbutin [periplasm] + Phosphoenolpyruvate [cytosol] → Arbutin 6-phosphate [cytosol] + Pyruvate [cytosol]. arbutin transport via PEP:Pyr PTS, periplasmatic, no gene assigned.
- L-arginine [extracellular space] ⇌ L-arginine [periplasm]. L-arginine diffusion extracellular to periplasm, no gene assigned.
- L-arginine [periplasm] + H+ [periplasm] → L-arginine [cytosol] + H+ [cytosol]. L arginine transport in via proton symport, periplasmatic, no gene assigned.
- L-arginine [periplasm] + Ornithine [cytosol] ⇌ L-arginine [cytosol] + Ornithine [periplasm]. Y+Lat2 Utilized Transport, periplasmatic, no gene assigned.
- ATP [cytosol] + H2O [cytosol] + Ornithine [periplasm] → ADP [cytosol] + H+ [cytosol] + Ornithine [cytosol] + phosphate [cytosol]. ornithine transport via ABC system, periplasmatic (EC 3.6.3.21), no gene assigned.
- Ornithine [extracellular space] ⇌ Ornithine [periplasm]. Ornithine diffusion extracellular to periplasm, no gene assigned.
- L-asparagine [extracellular space] ⇌ L-asparagine [periplasm]. L-asparagine diffusion extracellular to periplasm, no gene assigned.
- L-asparagine [periplasm] + H+ [periplasm] ⇌ L-asparagine [cytosol] + H+ [cytosol]. L-asparagine reversible transport via proton symport, periplasmatic, no gene assigned.
- L-aspartate [extracellular space] ⇌ L-aspartate [periplasm]. L-aspartate diffusion extracellular to periplasm, no gene assigned.
- L-aspartate [periplasm] + ATP [cytosol] + H2O [cytosol] → ADP [cytosol] + L-aspartate [cytosol] + H+ [cytosol] + phosphate [cytosol]. L-aspartate transport via ABC system, periplasmatic (EC 3.6.3.21), no gene assigned.
- L-aspartate [periplasm] + H+ [periplasm] ⇌ L-aspartate [cytosol] + H+ [cytosol]. L-aspartate reversible transport via proton symport, periplasmatic, no gene assigned.
- L-aspartate [periplasm] + 2 H+ [periplasm] → L-aspartate [cytosol] + 2 H+ [cytosol]. Aspartate transport via proton symport (2 H) irreversible, periplasmatic, no gene assigned.
- (R)-3-hydroxybutyrate [extracellular space] ⇌ (R)-3-hydroxybutyrate [periplasm]. (R)-3-hydroxybutyrate diffusion extracellular to periplasm, no gene assigned.
- (R)-3-hydroxybutyrate [periplasm] ⇌ (R)-3-hydroxybutyrate [cytosol]. Transport of (R)-3-hydroxybutanoate [extraorganism-cytosol](passive), periplasmatic, no gene assigned.
- butanesulfonate [extracellular space] ⇌ butanesulfonate [periplasm]. butanesulfonate diffusion extracellular to periplasm, no gene assigned.
- ATP [cytosol] + butanesulfonate [periplasm] + H2O [cytosol] → ADP [cytosol] + butanesulfonate [cytosol] + H+ [cytosol] + phosphate [cytosol]. butanesulfonate transport via ABC system, periplasmatic, no gene assigned.
- Butyrate [extracellular space] ⇌ Butyrate [periplasm]. butyrate diffusion extracellular to periplasm, no gene assigned.
- Butyrate [periplasm] + H+ [periplasm] ⇌ Butyrate [cytosol] + H+ [cytosol]. Butyrate Transport via Proton Symport, Reversible, periplasmatic, no gene assigned.
- calcium(2+) [extracellular space] ⇌ calcium(2+) [periplasm]. calcium(2+) diffusion extracellular to periplasm (EC 3.6.3.8), no gene assigned.
- calcium(2+) [periplasm] + H+ [cytosol] → calcium(2+) [cytosol] + H+ [periplasm]. Calcium transport via proton antiport, irreversible, periplasmatic, no gene assigned.
- Cob(I)alamin [extracellular space] ⇌ Cob(I)alamin [periplasm]. Cob(I)alamin diffusion extracellular to periplasm, no gene assigned.
- ATP [cytosol] + Cob(I)alamin [periplasm] + H2O [cytosol] → ADP [cytosol] + Cob(I)alamin [cytosol] + H+ [cytosol] + phosphate [cytosol]. Cob(1)alamin transport via ABC system, periplasmatic (EC 3.6.3.33), no gene assigned.
- Cob(II)alamin [extracellular space] ⇌ Cob(II)alamin [periplasm]. Cob(II)alamin diffusion extracellular to periplasm, no gene assigned.
- ATP [cytosol] + Cob(II)alamin [periplasm] + H2O [cytosol] → ADP [cytosol] + Cob(II)alamin [cytosol] + H+ [cytosol] + phosphate [cytosol]. Cob(II)alamin transport via ABC system, periplasmatic, no gene assigned.
- ATP [cytosol] + Cadmium [cytosol] + H2O [cytosol] → ADP [cytosol] + Cadmium [periplasm] + H+ [cytosol] + phosphate [cytosol]. cadmium transport out via ABC system, periplasmatic, no gene assigned.
- Cadmium [cytosol] + H+ [periplasm] + potassium [periplasm] ⇌ Cadmium [periplasm] + H+ [cytosol] + potassium [cytosol]. cadmium transport out via antiport, reversible, periplasmatic, no gene assigned.
- Cadmium [extracellular space] ⇌ Cadmium [periplasm]. Cadmium diffusion extracellular to periplasm, no gene assigned.
- potassium [periplasm] ⇌ potassium [cytosol]. potassium transport via uniport reversible (facilitated diffusion), periplasmatic, no gene assigned.
- H+ [periplasm] + potassium [cytosol] → H+ [cytosol] + potassium [periplasm]. potassium proton antiporter irreversible, periplasmatic, no gene assigned.
- potassium [extracellular space] ⇌ potassium [periplasm]. potassium diffusion extracellular to periplasm, no gene assigned.
- H+ [periplasm] + potassium [periplasm] + Zinc [cytosol] ⇌ H+ [cytosol] + potassium [cytosol] + Zinc [periplasm]. ZN2t4, periplasmatic, no gene assigned.
- Zinc [extracellular space] ⇌ Zinc [periplasm]. Zinc diffusion extracellular to periplasm, no gene assigned.
- ATP [cytosol] + H2O [cytosol] + Zinc [periplasm] → ADP [cytosol] + H+ [cytosol] + phosphate [cytosol] + Zinc [cytosol]. zinc transport via ABC system, periplasmatic (EC 3.6.3.5), no gene assigned.
- L-cysteinylglycine [extracellular space] ⇌ L-cysteinylglycine [periplasm]. L-cysteinylglycine diffusion extracellular to periplasm, no gene assigned.
- ATP [cytosol] + L-cysteinylglycine [periplasm] + H2O [cytosol] → ADP [cytosol] + L-cysteinylglycine [cytosol] + H+ [cytosol] + phosphate [cytosol]. L-cysteinylglycine transport via ABC system, periplasmatic, no gene assigned.
- Chloramphenicol [extracellular space] ⇌ Chloramphenicol [periplasm]. Chloramphenicol diffusion extracellular to periplasm, no gene assigned.
- Chloramphenicol [periplasm] ⇌ Chloramphenicol [cytosol]. Chloramphenicol transport, reversible, hypothetical reaction, periplasmatic, no gene assigned.
- Choline [extracellular space] ⇌ Choline [periplasm]. Choline diffusion extracellular to periplasm, no gene assigned.
- Choline [periplasm] + H+ [periplasm] ⇌ Choline [cytosol] + H+ [cytosol]. choline transport via proton symport, reversible, periplasmatic, no gene assigned.
- Citrate [extracellular space] ⇌ Citrate [periplasm]. Citrate diffusion extracellular to periplasm, no gene assigned.
- ATP [cytosol] + 2 Citrate [periplasm] + Fe3+ [periplasm] + H2O [cytosol] → ADP [cytosol] + 2 Citrate [cytosol] + Fe3+ [cytosol] + H+ [cytosol] + phosphate [cytosol]. iron (III) dicitrate transport via ABC system, periplasmatic, no gene assigned.
- Chloride [extracellular space] ⇌ Chloride [periplasm]. Chloride diffusion extracellular to periplasm, no gene assigned.
- Chloride [periplasm] ⇌ Chloride [cytosol]. Major Facilitator(MFS) TCDB:2.A.1.14.6, periplasmatic, no gene assigned.
- CO2 [extracellular space] ⇌ CO2 [periplasm]. carbon dioxide diffusion extracellular to periplasm, no gene assigned.
- CO2 [periplasm] ⇌ CO2 [cytosol]. CO2 Transporter via Diffusion, periplasmatic, no gene assigned.
- Co2+ [extracellular space] ⇌ Co2+ [periplasm]. Co2+ diffusion extracellular to periplasm, no gene assigned.
- Co2+ [cytosol] ⇌ Co2+ [periplasm]. cobalt transport in/out via permease (no H+), periplasmatic, no gene assigned.
- cytosine [extracellular space] ⇌ cytosine [periplasm]. cytosine diffusion extracellular to periplasm, no gene assigned.
- cytosine [periplasm] + H+ [periplasm] → cytosine [cytosol] + H+ [cytosol]. cytosine transport in via proton symport, periplasmatic, no gene assigned.
- Cu2+ [extracellular space] ⇌ Cu2+ [periplasm]. Cu2+ diffusion extracellular to periplasm, no gene assigned.
- ATP [cytosol] + Cu2+ [periplasm] + H2O [cytosol] → ADP [cytosol] + Cu2+ [cytosol] + H+ [cytosol] + phosphate [cytosol]. Copper transport via ABC system, periplasmatic, no gene assigned.
- ATP [cytosol] + Cu2+ [cytosol] + H2O [cytosol] → ADP [cytosol] + Cu2+ [periplasm] + H+ [cytosol] + phosphate [cytosol]. Copper export via ATPase, periplasmatic, no gene assigned.
- Cyanate [extracellular space] ⇌ Cyanate [periplasm]. Cyanate diffusion extracellular to periplasm, no gene assigned.
- Cyanate [periplasm] + H+ [periplasm] → Cyanate [cytosol] + H+ [cytosol]. Cyanate transport via proton symport, periplasmatic, no gene assigned.
- Clonazepam [extracellular space] ⇌ Clonazepam [periplasm]. Clonazepam diffusion extracellular to periplasm, no gene assigned.
- Clonazepam [periplasm] ⇌ Clonazepam [cytosol]. Clonazepam transport, reversible, hypothetical reaction, periplasmatic, no gene assigned.
- laurate [extracellular space] ⇌ laurate [periplasm]. laurate diffusion extracellular to periplasm, no gene assigned.
- laurate [periplasm] ⇌ laurate [cytosol]. Fatty acid (dodecanoate) transport via facilitated irreversible diffusion, periplasmatic, no gene assigned.
- ethanesulfonate [extracellular space] ⇌ ethanesulfonate [periplasm]. ethanesulfonate diffusion extracellular to periplasm, no gene assigned.
- ATP [cytosol] + ethanesulfonate [periplasm] + H2O [cytosol] → ADP [cytosol] + ethanesulfonate [cytosol] + H+ [cytosol] + phosphate [cytosol]. ethanesulfonate transport via ABC system, periplasmatic, no gene assigned.
- Fe2+ [extracellular space] ⇌ Fe2+ [periplasm]. Fe2+ diffusion extracellular to periplasm, no gene assigned.
- ATP [cytosol] + Fe2+ [periplasm] + H2O [cytosol] → ADP [cytosol] + Fe2+ [cytosol] + H+ [cytosol] + phosphate [cytosol]. iron (II) transport via ABC system, periplasmatic, no gene assigned.
- Fe3+ [extracellular space] ⇌ Fe3+ [periplasm]. Fe3+ diffusion extracellular to periplasm, no gene assigned.
- ATP [cytosol] + Fe3+ [periplasm] + H2O [cytosol] → ADP [cytosol] + Fe3+ [cytosol] + H+ [cytosol] + phosphate [cytosol]. iron (III) transport via ABC system, periplasmatic (EC 3.6.3.30), no gene assigned.
- Ferrichrome [extracellular space] ⇌ Ferrichrome [periplasm]. Ferrichrome diffusion extracellular to periplasm, no gene assigned.
- ATP [cytosol] + Ferrichrome [periplasm] + H2O [cytosol] → ADP [cytosol] + Ferrichrome [cytosol] + H+ [cytosol] + phosphate [cytosol]. Ferrichrome transport via ABC module, periplasmatic (EC 3.6.3.34), no gene assigned.
- D-Fructose [extracellular space] ⇌ D-Fructose [periplasm]. D-Fructose diffusion extracellular to periplasm, no gene assigned.
- D-Fructose [periplasm] + Phosphoenolpyruvate [cytosol] → D-Fructose 1-phosphate [cytosol] + Pyruvate [cytosol]. D-fructose transport via PEP:Pyr PTS, periplasmatic, no gene assigned.
- Fumarate [extracellular space] ⇌ Fumarate [periplasm]. Fumarate diffusion extracellular to periplasm, no gene assigned.
- Fumarate [periplasm] + 2 H+ [periplasm] → Fumarate [cytosol] + 2 H+ [cytosol]. Fumarate transport via proton symport (2 H), periplasmatic, no gene assigned.
- Fumarate [cytosol] ⇌ Fumarate [periplasm]. Fumarate transport via diffusion, periplasmatic, no gene assigned.
- D-Galactonate [extracellular space] ⇌ D-Galactonate [periplasm]. D-Galactonate diffusion extracellular to periplasm, no gene assigned.
- D-Galactonate [periplasm] + H+ [periplasm] ⇌ D-Galactonate [cytosol] + H+ [cytosol]. D-galactonate transport via proton symport, reversible, periplasmatic, no gene assigned.
- D-Galactarate [extracellular space] ⇌ D-Galactarate [periplasm]. D-Galactarate diffusion extracellular to periplasm, no gene assigned.
- D-Galactarate [periplasm] + H+ [periplasm] ⇌ D-Galactarate [cytosol] + H+ [cytosol]. galactarate transport in via proton symport, periplasmatic, no gene assigned.
- galactitol [extracellular space] ⇌ galactitol [periplasm]. galactitol diffusion extracellular to periplasm, no gene assigned.
- galactitol [periplasm] + Phosphoenolpyruvate [cytosol] → Galactitol 1-phosphate [cytosol] + Pyruvate [cytosol]. Galactitol transport via PEP:Pyr PTS, periplasmatic, no gene assigned.
- D-Glucosamine [extracellular space] ⇌ D-Glucosamine [periplasm]. D-Glucosamine diffusion extracellular to periplasm, no gene assigned.
- D-Glucosamine [periplasm] + Phosphoenolpyruvate [cytosol] → D-Glucosamine 6-phosphate [cytosol] + Pyruvate [cytosol]. D-glucosamine transport via PEP:Pyr PTS, periplasmatic, no gene assigned.
- glycolaldehyde [extracellular space] ⇌ glycolaldehyde [periplasm]. glycolaldehyde diffusion extracellular to periplasm, no gene assigned.
- glycolaldehyde [periplasm] ⇌ glycolaldehyde [cytosol]. Glycoaldehydye reversible transport, periplasmatic, no gene assigned.
- D-gluconate [extracellular space] ⇌ D-gluconate [periplasm]. D-gluconate diffusion extracellular to periplasm, no gene assigned.
- D-glucarate(2-) [extracellular space] ⇌ D-glucarate(2-) [periplasm]. D-glucarate(2-) diffusion extracellular to periplasm, no gene assigned.
- D-glucarate(2-) [periplasm] + H+ [periplasm] ⇌ D-glucarate(2-) [cytosol] + H+ [cytosol]. glucarate transport in via proton symport, periplasmatic, no gene assigned.
- D-glucose [extracellular space] ⇌ D-glucose [periplasm]. D-glucose diffusion extracellular to periplasm, no gene assigned.
- D-glucose [periplasm] + Phosphoenolpyruvate [cytosol] → D-Glucose 6-phosphate [cytosol] + Pyruvate [cytosol]. D-glucose transport via PEP:Pyr PTS, periplasmatic, no gene assigned.
- L-glutamate [extracellular space] ⇌ L-glutamate [periplasm]. L-glutamate diffusion extracellular to periplasm, no gene assigned.
- ATP [cytosol] + L-glutamate [periplasm] + H2O [cytosol] → ADP [cytosol] + L-glutamate [cytosol] + H+ [cytosol] + phosphate [cytosol]. L-glutamate transport via ABC system, periplasmatic (EC 3.6.3.21), no gene assigned.
- L-glutamate [periplasm] + H+ [periplasm] ⇌ L-glutamate [cytosol] + H+ [cytosol]. L-glutamate transport via proton symport, reversible, periplasmatic, no gene assigned.
- L-glutamate [periplasm] + Sodium [periplasm] ⇌ L-glutamate [cytosol] + Sodium [cytosol]. Na+/glutamate symport (reversible), periplasmatic, no gene assigned.
- Glycyl-L-asparagine [extracellular space] ⇌ Glycyl-L-asparagine [periplasm]. Glycyl-L-asparagine diffusion extracellular to periplasm, no gene assigned.
- ATP [cytosol] + Glycyl-L-asparagine [periplasm] + H2O [cytosol] → ADP [cytosol] + Glycyl-L-asparagine [cytosol] + H+ [cytosol] + phosphate [cytosol]. Glycyl-L-asparagine transport via ABC system, periplasmatic, no gene assigned.
- Glycyl-L-aspartate [extracellular space] ⇌ Glycyl-L-aspartate [periplasm]. Glycyl-L-aspartate diffusion extracellular to periplasm, no gene assigned.
- ATP [cytosol] + Glycyl-L-aspartate [periplasm] + H2O [cytosol] → ADP [cytosol] + Glycyl-L-aspartate [cytosol] + H+ [cytosol] + phosphate [cytosol]. Glycyl-L-aspartate transport via ABC system, periplasmatic, no gene assigned.
- glycine betaine [extracellular space] ⇌ glycine betaine [periplasm]. glycine betaine diffusion extracellular to periplasm, no gene assigned.
- ATP [cytosol] + glycine betaine [periplasm] + H2O [cytosol] → ADP [cytosol] + glycine betaine [cytosol] + H+ [cytosol] + phosphate [cytosol]. Glycine betaine transport via ABC system, periplasmatic, no gene assigned.
- glycine betaine [periplasm] + H+ [periplasm] ⇌ glycine betaine [cytosol] + H+ [cytosol]. Glycine betaine transport via proton symport, reversible, periplasmatic, no gene assigned.
- Gly-Cys [extracellular space] ⇌ Gly-Cys [periplasm]. Gly-Cys diffusion extracellular to periplasm, no gene assigned.
- ATP [cytosol] + Gly-Cys [periplasm] + H2O [cytosol] → ADP [cytosol] + Gly-Cys [cytosol] + H+ [cytosol] + phosphate [cytosol]. Gly-Cys ABC transporter, periplasmatic, no gene assigned.
- Glycyl-L-glutamine [extracellular space] ⇌ Glycyl-L-glutamine [periplasm]. Glycyl-L-glutamine diffusion extracellular to periplasm, no gene assigned.
- ATP [cytosol] + Glycyl-L-glutamine [periplasm] + H2O [cytosol] → ADP [cytosol] + Glycyl-L-glutamine [cytosol] + H+ [cytosol] + phosphate [cytosol]. Glycyl-L-glutamine transport via ABC system, periplasmatic, no gene assigned.
- Glycyl-L-glutamate [extracellular space] ⇌ Glycyl-L-glutamate [periplasm]. Glycyl-L-glutamate diffusion extracellular to periplasm, no gene assigned.
- ATP [cytosol] + Glycyl-L-glutamate [periplasm] + H2O [cytosol] → ADP [cytosol] + Glycyl-L-glutamate [cytosol] + H+ [cytosol] + phosphate [cytosol]. Glycyl-L-glutamate transport via ABC system, periplasmatic, no gene assigned.
- Glycylleucine [extracellular space] ⇌ Glycylleucine [periplasm]. Glycylleucine diffusion extracellular to periplasm, no gene assigned.